Cardiolipin Biosynthesis CL(a-13:0/14:0/17:0/i-20:0) (SMP0230600)

Organism: Homo sapiens
Category: Metabolite Pathway / Metabolic

Description:
Cardiolipin (CL) is an important component of the inner mitochondrial membrane where it constitutes about 20% of the total lipid composition. It is essential for the optimal function of numerous enzymes that are involved in mitochondrial energy metabolism (Wikipedia). Cardiolipin biosynthesis occurs mainly in the mitochondria, but there also exists an alternative synthesis route for CDP-diacylglycerol that takes place in the endoplasmic reticulum. This second route may supplement this pathway. All membrane-localized enzymes are coloured dark green in the image. First, dihydroxyacetone phosphate (or glycerone phosphate) from glycolysis is used by the cytosolic enzyme glycerol-3-phosphate dehydrogenase [NAD(+)] to synthesize sn-glycerol 3-phosphate. Second, the mitochondrial outer membrane enzyme glycerol-3-phosphate acyltransferase esterifies an acyl-group to the sn-1 position of sn-glycerol 3-phosphate to form 1-acyl-sn-glycerol 3-phosphate (lysophosphatidic acid or LPA). Third, the enzyme 1-acyl-sn-glycerol-3-phosphate acyltransferase converts LPA into phosphatidic acid (PA or 1,2-diacyl-sn-glycerol 3-phosphate) by esterifying an acyl-group to the sn-2 position of the glycerol backbone. PA is then transferred to the inner mitochondrial membrane to continue cardiolipin synthesis. Fourth, magnesium-dependent phosphatidate cytidylyltransferase catalyzes the conversion of PA into CDP-diacylglycerol. Fifth, CDP-diacylglycerol--glycerol-3-phosphate 3-phosphatidyltransferase synthesizes phosphatidylglycerophosphate (PGP). Sixth, phosphatidylglycerophosphatase and protein-tyrosine phosphatase dephosphorylates PGP to form phosphatidylglycerol (PG). Last, cardiolipin synthase catalyzes the synthesis of cardiolipin by transferring a phosphatidyl group from a second CDP-diacylglycerol to PG. It requires a divalent metal cation cofactor.

Reactions among these elements:
1. Dihydroxyacetone phosphate + NADH => Glycerol 3-phosphate + NAD; enzyme: Glycerol-3-phosphate dehydrogenase [NAD(+)], cytoplasmic (GPD1)
2. Anteisotridecanoyl-CoA + Glycerol 3-phosphate => Coenzyme A + LysoPA(a-13:0/0:0); enzyme: Glycerol-3-phosphate acyltransferase (GPAM)

Proteins:
Glycerol-3-phosphate dehydrogenase [NAD(+)], cytoplasmic (GPD1, P21695); 1-Acyl-sn-glycerol-3-phosphate acyltransferase epsilon (AGPAT5, Q9NUQ2); Phosphatidate cytidylyltransferase 2 (CDS2, O95674); CDP-diacylglycerol--glycerol-3-phosphate 3-phosphatidyltransferase, mitochondrial (PGS1, Q32NB8); Phosphatidylglycerophosphatase and protein-tyrosine phosphatase 1 (PTPMT1, Q8WUK0); Cardiolipin synthase (CRLS1, Q9UJA2); Glycerol-3-phosphate acyltransferase

Genes in the diagram:
GPAM

Metabolites:
Anteisotridecanoyl-CoA; Coenzyme A; Cytidine monophosphate; Cytidine triphosphate; Dihydroxyacetone phosphate; Glycerol 3-phosphate; Hydrogen Ion; LysoPA(a-13:0/0:0); NAD; NADH; PG(16:0/16:0); Phosphate; Pyrophosphate; Tetradecanoyl-CoA ; Water

References:
PMID 16678169, PMID 21173190, PMID 22409430, PMID 18238778, PMID 16460752, PMID 24549054, PMID 7772607, PMID 14702039, PMID 17974005